ReBMGly (HelgeMonsson/MasterThesis): Transport, Outer Membrane Porin (part 2 of 2)
Organism: Escherichia coli str. K-12 substr. MG1655
276 reactions and 9 genes.
The model file names no subsystems; reactions are grouped by the subsystem or pathway that their identifiers have in BiGG, VMH, KEGG or MetaCyc, so a group may be only a fragment of its pathway.

137. Glycerol-2-phosphate transport via diffusion (extracellular to periplasm) (GLYC2Ptex)
   Glycerol 2-phosphate [extracellular space] ⇌ Glycerol 2-phosphate [periplasm]
   Genes: phoE or ompF or ompN or ompC

138. Glycerol-3-phosphate transport via diffusion (extracellular to periplasm) (GLYC3Ptex)
   Glycerol 3-phosphate [extracellular space] ⇌ Glycerol 3-phosphate [periplasm]
   Genes: phoE or ompF or ompN or ompC

139. D-glycerate transport via diffusion (extracellular to periplasm) (GLYCAtex)
   (R)-Glycerate [extracellular space] ⇌ (R)-Glycerate [periplasm]
   Genes: phoE or ompF or ompN or ompC

140. Glycolate transport via diffusion (extracellular to periplasm) (GLYCLTtex)
   Glycolate [extracellular space] ⇌ Glycolate [periplasm]
   Genes: phoE or ompF or ompN or ompC

141. Glycerol transport via diffusion (extracellular to periplasm) (GLYCtex)
   Glycerol [extracellular space] ⇌ Glycerol [periplasm]
   Genes: phoE or ompF or ompN or ompC

142. Glycine transport via diffusion (extracellular to periplasm) (GLYtex)
   Glycine [extracellular space] ⇌ Glycine [periplasm]
   Genes: phoE or ompF or ompN or ompC

143. GMP transport via diffusion (extracellular to periplasm) (GMPtex)
   GMP [extracellular space] ⇌ GMP [periplasm]
   Genes: ompC or phoE or ompF or ompN

144. Guanosine transport via diffusion (extracellular to periplasm) (GSNtex)
   Guanosine [extracellular space] ⇌ Guanosine [periplasm]
   Genes: phoE or ompF or ompN or ompC

145. Glutathione (ox) transport via diffusion (extracellular to periplasm) (GTHOXtex)
   Oxidized glutathione [extracellular space] ⇌ Oxidized glutathione [periplasm]
   Genes: phoE or ompF or ompN or ompC

146. Glutathione transport via diffusion (extracellular to periplasm) (GTHRDtex)
   Reduced glutathione [extracellular space] ⇌ Reduced glutathione [periplasm]
   Genes: phoE or ompF or ompN or ompC

147. GTP transport via diffusion (extracellular to periplasm) (GTPtex)
   GTP [extracellular space] ⇌ GTP [periplasm]
   Genes: ompN or ompC or phoE or ompF

148. Hydrogen peroxide transport via diffusion (external) (H2O2tex)
   Hydrogen peroxide [extracellular space] ⇌ Hydrogen peroxide [periplasm]
   Genes: phoE or ompF or ompN or ompC

149. H2O transport via diffusion (extracellular to periplasm) (H2Otex)
   H2O [extracellular space] ⇌ H2O [periplasm]
   Genes: ompL or spontaneous or ompG or ompA or ompC or phoE or ompN or ompF

150. H2s transport via diffusion (extracellular to periplasm) (H2Stex)
   Hydrogen sulfide [extracellular space] ⇌ Hydrogen sulfide [periplasm]
   Genes: ompN or ompC or phoE or ompF

151. Hydrogen transport via diffusion (extracellular to periplasm) (H2tex)
   Hydrogen [extracellular space] ⇌ Hydrogen [periplasm]
   Genes: phoE or ompF or ompN or ompC

152. 3-hydroxycinnamic acid transport via diffusion (extracellular to periplasm) (HCINNMtex)
   3-hydroxycinnamic acid [extracellular space] ⇌ 3-hydroxycinnamic acid [periplasm]
   Genes: phoE or ompF or ompN or ompC

153. Mercury (Hg+2) transport via diffusion (extracellular to periplasm) (HG2tex)
   Mercury charged 2 [extracellular space] ⇌ Mercury charged 2 [periplasm]
   Genes: phoE or ompF or ompN or ompC

154. L-histidine transport via diffusion (extracellular to periplasm) (HIStex)
   L-Histidine [extracellular space] ⇌ L-Histidine [periplasm]
   Genes: phoE or ompF or ompN or ompC

155. L-homoserine transport via diffusion (extracellular to periplasm) (HOMtex)
   L-Homoserine [extracellular space] ⇌ L-Homoserine [periplasm]
   Genes: phoE or ompF or ompN or ompC

156. 3-(3-hydroxyphenyl)propionate transport via diffusion (extracellular to periplasm) (HPPPNtex)
   3-(3-hydroxy-phenyl)propionate [extracellular space] ⇌ 3-(3-hydroxy-phenyl)propionate [periplasm]
   Genes: ompF or ompN or ompC or phoE

157. Hexanoate transport via diffusion (extracellular to periplasm) (HXAtex)
   Hexanoate (n-C6:0) [extracellular space] ⇌ Hexanoate (n-C6:0) [periplasm]
   Genes: phoE or ompF or ompN or ompC

158. Hypoxanthine transport via diffusion (extracellular to periplasm) (HYXNtex)
   Hypoxanthine [extracellular space] ⇌ Hypoxanthine [periplasm]
   Genes: ompC or phoE or ompF or ompN

159. Proton transport via diffusion (extracellular to periplasm) (Htex)
   H+ [extracellular space] ⇌ H+ [periplasm]
   Genes: phoE or ompF or ompN or ompC

160. L-idonate transport via diffusion (extracellular to periplasm) (IDONtex)
   L-Idonate [extracellular space] ⇌ L-Idonate [periplasm]
   Genes: phoE or ompF or ompN or ompC

161. L-isoleucine transport via diffusion (extracellular to periplasm) (ILEtex)
   L-Isoleucine [extracellular space] ⇌ L-Isoleucine [periplasm]
   Genes: phoE or ompF or ompN or ompC

162. IMP transport via diffusion (extracellular to periplasm) (IMPtex)
   IMP [extracellular space] ⇌ IMP [periplasm]
   Genes: phoE or ompF or ompN or ompC

163. Indole transport via diffusion (extracellular to periplasm) (INDOLEtex)
   Indole [extracellular space] ⇌ Indole [periplasm]
   Genes: phoE or ompF or ompN or ompC

164. Inositol transport via diffusion (extracellular to periplasm) (INSTtex)
   Myo-Inositol [extracellular space] ⇌ Myo-Inositol [periplasm]
   Genes: phoE or ompF or ompN or ompC

165. Isethionate transport via diffusion (extracellular to periplasm) (ISETACtex)
   Isethionic acid [extracellular space] ⇌ Isethionic acid [periplasm]
   Genes: phoE or ompF or ompN or ompC

166. Potassium transport via diffusion (extracellular to periplasm) (Ktex)
   Potassium [extracellular space] ⇌ Potassium [periplasm]
   Genes: phoE or ompF or ompN or ompC

167. L-alanyl-D-glutamate transport via diffusion (extracellular to periplasm) (LALADGLUtex)
   L-alanine-D-glutamate [extracellular space] ⇌ L-alanine-D-glutamate [periplasm]
   Genes: ompC or ompN or phoE or ompF

168. L-alanyl-L-glutamate transport via diffusion (extracellular to periplasm) (LALALGLUtex)
   L-alanine-L-glutamate [extracellular space] ⇌ L-alanine-L-glutamate [periplasm]
   Genes: ompN or phoE or ompF or ompC

169. Lactose transport via diffusion (extracellular to periplasm) (LCTStex)
   Lactose [extracellular space] ⇌ Lactose [periplasm]
   Genes: phoE or ompF or ompN or ompC

170. L-leucine transport via diffusion (extracellular to periplasm) (LEUtex)
   L-Leucine [extracellular space] ⇌ L-Leucine [periplasm]
   Genes: phoE or ompF or ompN or ompC

171. Lipoate transport via diffusion (extracellular to periplasm) (LIPOtex)
   Lipoate [extracellular space] ⇌ Lipoate [periplasm]
   Genes: ompN or ompC or ompF or phoE

172. L-lysine transport via diffusion (extracellular to periplasm) (LYStex)
   L-Lysine [extracellular space] ⇌ L-Lysine [periplasm]
   Genes: phoE or ompF or ompN or ompC

173. L-Lyxose transport via diffusion (extracellular to periplasm) (LYXtex)
   L-Lyxose [extracellular space] ⇌ L-Lyxose [periplasm]
   Genes: phoE or ompF or ompN or ompC

174. L-lactate transport via diffusion (extracellular to periplasm) (L_LACtex)
   L-Lactate [extracellular space] ⇌ L-Lactate [periplasm]
   Genes: ompF or ompN or ompC or phoE

175. D-Malate transport via diffusion (extracellular to periplasm) (MALDtex)
   D-Malate [extracellular space] ⇌ D-Malate [periplasm]
   Genes: ompN or ompC or phoE or ompF

176. Malate transport via diffusion (extracellular to periplasm) (MALtex)
   L-Malate [extracellular space] ⇌ L-Malate [periplasm]
   Genes: phoE or ompF or ompN or ompC

177. Mannose 6-phosphate transport via diffusion (extracellular to periplasm) (MAN6Ptex)
   D-Mannose 6-phosphate [extracellular space] ⇌ D-Mannose 6-phosphate [periplasm]
   Genes: ompC or phoE or ompF or ompN

178. 2-O-alpha-mannosyl-D-glycerate transport via diffusion (extracellular to periplasm) (MANGLYCtex)
   2(alpha-D-Mannosyl)-D-glycerate [extracellular space] ⇌ 2(alpha-D-Mannosyl)-D-glycerate [periplasm]
   Genes: phoE or ompF or ompN or ompC

179. D-mannose transport via diffusion (extracellular to periplasm) (MANtex)
   D-Mannose [extracellular space] ⇌ D-Mannose [periplasm]
   Genes: phoE or ompF or ompN or ompC

180. Melibiose transport via diffusion (extracellular to periplasm) (MELIBtex)
   Melibiose [extracellular space] ⇌ Melibiose [periplasm]
   Genes: phoE or ompF or ompN or ompC

181. Methanol transport via diffusion (extracellular to periplasm) (MEOHtex)
   Methanol [extracellular space] ⇌ Methanol [periplasm]
   Genes: ompF or ompN or ompC or phoE

182. D-methionine transport via diffusion (extracellular to periplasm) (METDtex)
   D-Methionine [extracellular space] ⇌ D-Methionine [periplasm]
   Genes: phoE or ompF or ompN or ompC

183. L-methionine S-oxide diffusion (extracellular) (METSOX1tex)
   L-Methionine Sulfoxide [extracellular space] ⇌ L-Methionine Sulfoxide [periplasm]
   Genes: phoE or ompF or ompN or ompC

184. L-methionine R-oxide diffusion (extracellular) (METSOX2tex)
   L-methionine-R-sulfoxide [extracellular space] ⇌ L-methionine-R-sulfoxide [periplasm]
   Genes: phoE or ompF or ompN or ompC

185. L-methionine transport via diffusion (extracellular to periplasm) (METtex)
   L-Methionine [extracellular space] ⇌ L-Methionine [periplasm]
   Genes: phoE or ompF or ompN or ompC

186. Magnesium (Mg+2) transport via diffusion (extracellular to periplasm) (MG2tex)
   Magnesium [extracellular space] ⇌ Magnesium [periplasm]
   Genes: phoE or ompF or ompN or ompC

187. Minocycline transport via diffusion (extracellular to periplasm) (MINCYCtex)
   Minocycline [extracellular space] ⇌ Minocycline [periplasm]
   Genes: ompN or phoE or ompF or ompC

188. S-methyl-L-methionine transport via diffusion (extracellular to periplasm) (MMETtex)
   S-Methyl-L-methionine [extracellular space] ⇌ S-Methyl-L-methionine [periplasm]
   Genes: phoE or ompF or ompN or ompC

189. Mannitol transport via diffusion (extracellular to periplasm) (MNLtex)
   D-Mannitol [extracellular space] ⇌ D-Mannitol [periplasm]
   Genes: ompN or ompC or phoE or ompF

190. Manganese (Mn+2) transport via diffusion (extracellular to periplasm) (MNtex)
   Manganese [extracellular space] ⇌ Manganese [periplasm]
   Genes: phoE or ompF or ompN or ompC

191. Molybdate transport via diffusion (extracellular to periplasm) (MOBDtex)
   Molybdate [extracellular space] ⇌ Molybdate [periplasm]
   Genes: phoE or ompF or ompN or ompC

192. Methanesulfonate transport via diffusion (extracellular to periplasm) (MSO3tex)
   Methanesulfonate [extracellular space] ⇌ Methanesulfonate [periplasm]
   Genes: phoE or ompF or ompN or ompC

193. Nitrious oxide transport via diffusion (extracellular to periplasm) (N2Otex)
   Nitrous oxide [extracellular space] ⇌ Nitrous oxide [periplasm]
   Genes: phoE or ompF or ompN or ompC

194. Nicotinic acid transport via diffusion (extracellular to periplasm) (NACtex)
   Nicotinate [extracellular space] ⇌ Nicotinate [periplasm]
   Genes: phoE or ompF or ompN or ompC

195. Sodium transport via diffusion (extracellular to periplasm) (NAtex)
   Sodium [extracellular space] ⇌ Sodium [periplasm]
   Genes: phoE or ompF or ompN or ompC

196. Ammonia transport via diffusion (extracellular to periplasm) (NH4tex)
   Ammonium [extracellular space] ⇌ Ammonium [periplasm]
   Genes: ompN or ompC or phoE or ompF

197. Nickel transport via diffusion (extracellular to periplasm) (NI2tex)
   Nickel [extracellular space] ⇌ Nickel [periplasm]
   Genes: phoE or ompF or ompN or ompC

198. NMN transport via diffusion (extracellular to periplasm) (NMNtex)
   NMN [extracellular space] ⇌ NMN [periplasm]
   Genes: phoE or ompF or ompN or ompC

199. Nitrite transport via diffusion (extracellular to periplasm) (NO2tex)
   Nitrite [extracellular space] ⇌ Nitrite [periplasm]
   Genes: phoE or ompF or ompN or ompC

200. Nitrate transport via diffusion (extracellular to periplasm) (NO3tex)
   Nitrate [extracellular space] ⇌ Nitrate [periplasm]
   Genes: ompN or phoE or ompF or ompC

201. Nitric oxide transport via diffusion (extracellular to periplasm) (NOtex)
   Nitric oxide [extracellular space] ⇌ Nitric oxide [periplasm]
   Genes: phoE or ompF or ompN or ompC

202. Superoxide anion transport via diffusion (extracellular to periplasm) (O2Stex)
   Superoxide anion [extracellular space] ⇌ Superoxide anion [periplasm]
   Genes: ompN or ompC or phoE or ompF

203. Oxygen transport via diffusion (extracellular to periplasm) (O2tex)
   O2 [extracellular space] ⇌ O2 [periplasm]
   Genes: phoE or ompF or ompN or ompC

204. Octanoate transport via diffusion (extracellular to periplasm) (OCTAtex)
   Octanoate (n-C8:0) [extracellular space] ⇌ Octanoate (n-C8:0) [periplasm]
   Genes: phoE or ompF or ompN or ompC

205. Ornithine transport via diffusion (extracellular to periplasm) (ORNtex)
   Ornithine [extracellular space] ⇌ Ornithine [periplasm]
   Genes: phoE or ompF or ompN or ompC

206. Orotate transport via diffusion (extracellular to periplasm) (OROTtex)
   Orotate [extracellular space] ⇌ Orotate [periplasm]
   Genes: ompN or ompF or ompC or phoE

207. Phenethylacetaldehyde transport via diffusion (extracellular to periplasm) (PACALDtex)
   Phenylacetaldehyde [extracellular space] ⇌ Phenylacetaldehyde [periplasm]
   Genes: phoE or ompF or ompN or ompC

208. Phenethylamine transport via diffusion (extracellular to periplasm) (PEAMNtex)
   Phenethylamine [extracellular space] ⇌ Phenethylamine [periplasm]
   Genes: phoE or ompF or ompN or ompC

209. L-phenylalanine transport via diffusion (extracellular to periplasm) (PHEtex)
   L-Phenylalanine [extracellular space] ⇌ L-Phenylalanine [periplasm]
   Genes: phoE or ompF or ompN or ompC

210. Phosphate transport via diffusion (extracellular to periplasm) (PItex)
   Phosphate [extracellular space] ⇌ Phosphate [periplasm]
   Genes: phoE or ompF or ompN or ompC

211. Pantothenate transport via diffusion (extracellular to periplasm) (PNTOtex)
   (R)-Pantothenate [extracellular space] ⇌ (R)-Pantothenate [periplasm]
   Genes: phoE or ompF or ompN or ompC

212. Propanal transport via diffusion (extracellular to periplasm) (PPALtex)
   Propanal [extracellular space] ⇌ Propanal [periplasm]
   Genes: phoE or ompF or ompN or ompC

213. Propionate transport via diffusion (PPAtex)
   Propionate (n-C3:0) [extracellular space] ⇌ Propionate (n-C3:0) [periplasm]
   Genes: phoE or ompN or ompF or ompC

214. 3-phenylpropionate transport via diffusion (extracellular to periplasm) (PPPNtex)
   Phenylpropanoate [extracellular space] ⇌ Phenylpropanoate [periplasm]
   Genes: phoE or ompF or ompN or ompC

215. Phosphonate transport via diffusion (extracellular to periplasm) (PPTtex)
   Phosphonate [extracellular space] ⇌ Phosphonate [periplasm]
   Genes: phoE or ompF or ompN or ompC

216. L-Prolinylglycine transport via diffusion (extracellular to periplasm) (PROGLYtex)
   L-Prolinylglycine [extracellular space] ⇌ L-Prolinylglycine [periplasm]
   Genes: phoE or ompF or ompN or ompC

217. L-proline transport via diffusion (extracellular to periplasm) (PROtex)
   L-Proline [extracellular space] ⇌ L-Proline [periplasm]
   Genes: ompN or ompC or phoE or ompF

218. Psicoselysine transporter via diffusion (extracellular) (PSCLYStex)
   Psicoselysine [extracellular space] ⇌ Psicoselysine [periplasm]
   Genes: ompF or ompC or ompN or phoE

219. Phospho-L-serine transport via diffusion (extracellular to periplasm) (PSERtex)
   O-Phospho-L-serine [extracellular space] ⇌ O-Phospho-L-serine [periplasm]
   Genes: phoE or ompF or ompN or ompC

220. Pseudouridine transport via diffusion (extracellular to periplasm) (PSURItex)
   Pseudouridine [extracellular space] ⇌ Pseudouridine [periplasm]
   Genes: ompF or ompN or ompC or phoE

221. Putrescine transport via diffusion (extracellular to periplasm) (PTRCtex)
   Putrescine [extracellular space] ⇌ Putrescine [periplasm]
   Genes: phoE or ompF or ompN or ompC

222. Pyridoxamine transport via diffusion (extracellular) (PYDAMtex)
   Pyridoxamine [extracellular space] ⇌ Pyridoxamine [periplasm]
   Genes: ompC or ompF or ompN or phoE

223. Pyridoxine transport via diffusion (extracellular) (PYDXNtex)
   Pyridoxine [extracellular space] ⇌ Pyridoxine [periplasm]
   Genes: ompC or ompF or ompN or phoE

224. Pyridoxal transport via diffusion (extracellular) (PYDXtex)
   Pyridoxal [extracellular space] ⇌ Pyridoxal [periplasm]
   Genes: ompC or ompF or ompN or phoE

225. Pyruvate transport via diffusion (extracellular to periplasm) (PYRtex)
   Pyruvate [extracellular space] ⇌ Pyruvate [periplasm]
   Genes: phoE or ompF or ompN or ompC

226. Quinate transport via diffusion (extracellular to periplasm) (QUIN2tex)
   Quinate [extracellular space] ⇌ Quinate [periplasm]
   Genes: ompC or ompN or phoE or ompF

227. Ribose 5-phosphate transport via diffusion (extracellular to periplasm) (R5Ptex)
   Alpha-D-Ribose 5-phosphate [extracellular space] ⇌ Alpha-D-Ribose 5-phosphate [periplasm]
   Genes: phoE or ompF or ompN or ompC

228. Ribose transport via diffusion (extracellular to periplasm) (RIBtex)
   D-Ribose [extracellular space] ⇌ D-Ribose [periplasm]
   Genes: phoE or ompF or ompN or ompC

229. L-rhamnose transport via diffusion (extracellular to periplasm) (RMNtex)
   L-Rhamnose [extracellular space] ⇌ L-Rhamnose [periplasm]
   Genes: phoE or ompC or ompF or ompN

230. D-sorbitol transport via diffusion (extracellular to periplasm) (SBTtex)
   D-Sorbitol [extracellular space] ⇌ D-Sorbitol [periplasm]
   Genes: phoE or ompF or ompN or ompC

231. Selenate transport via diffusion (extracellular to periplasm) (SELtex)
   Selenate [extracellular space] ⇌ Selenate [periplasm]
   Genes: ompN or ompF or ompC or phoE

232. L-serine transport via diffusion (extracellular to periplasm) (SERtex)
   L-Serine [extracellular space] ⇌ L-Serine [periplasm]
   Genes: phoE or ompF or ompN or ompC

233. Shikimate transport via diffusion (extracellular to periplasm) (SKMtex)
   Shikimate [extracellular space] ⇌ Shikimate [periplasm]
   Genes: phoE or ompF or ompN or ompC

234. Selenite transport via diffusion (extracellular to periplasm) (SLNTtex)
   Selenite [extracellular space] ⇌ Selenite [periplasm]
   Genes: ompN or ompF or ompC or phoE

235. SO2 transport via diffusion (extracellular to periplasm) (SO2tex)
   Sulfur dioxide [extracellular space] ⇌ Sulfur dioxide [periplasm]
   Genes: phoE or ompF or ompN or ompC

236. Sulfite transport via diffusion (extracellular to periplasm) (SO3tex)
   Sulfite [extracellular space] ⇌ Sulfite [periplasm]
   Genes: phoE or ompF or ompN or ompC

237. Sulfate transport via diffusion (extracellular to periplasm) (SO4tex)
   Sulfate [extracellular space] ⇌ Sulfate [periplasm]
   Genes: phoE or ompF or ompN or ompC

238. Spermidine transport via diffusion (extracellular to periplasm) (SPMDtex)
   Spermidine [extracellular space] ⇌ Spermidine [periplasm]
   Genes: ompC or phoE or ompF or ompN

239. Succinate transport via diffusion (extracellular to periplasm) (SUCCtex)
   Succinate [extracellular space] ⇌ Succinate [periplasm]
   Genes: phoE or ompF or ompN or ompC

240. Sucrose transport transport via diffusion (extracellular to periplasm) (SUCRtex)
   Sucrose [extracellular space] ⇌ Sucrose [periplasm]
   Genes: phoE or ompF or ompN or ompC

241. Sulfoaceate transport via diffusion (extracellular to periplasm) (SULFACtex)
   Sulfoacetate [extracellular space] ⇌ Sulfoacetate [periplasm]
   Genes: ompN or ompC or phoE or ompF

242. D-tartrate transport via diffusion (extracellular to periplasm) (TARTRDtex)
   D-tartrate [extracellular space] ⇌ D-tartrate [periplasm]
   Genes: ompN or ompC or phoE or ompF

243. Tartrate transport via diffusion (extracellular to periplasm) (TARTRtex)
   L-tartrate [extracellular space] ⇌ L-tartrate [periplasm]
   Genes: phoE or ompF or ompN or ompC

244. Taurine transport via diffusion (extracellular to periplasm) (TAURtex)
   Taurine [extracellular space] ⇌ Taurine [periplasm]
   Genes: phoE or ompF or ompN or ompC

245. Thiocyanate transport via diffusion (extracellular to periplasm) (TCYNTtex)
   Thiocyanate [extracellular space] ⇌ Thiocyanate [periplasm]
   Genes: phoE or ompF or ompN or ompC

246. Thymidine transport via diffusion (extracellular to periplasm) (THMDtex)
   Thymidine [extracellular space] ⇌ Thymidine [periplasm]
   Genes: phoE or ompF or ompN or ompC

247. Thiamine transport via diffusion (extracellular to periplasm) (THMtex)
   Thiamin [extracellular space] ⇌ Thiamin [periplasm]
   Genes: phoE or ompF or ompN or ompC

248. Phospho-L-threonine transport via diffusion (extracellular to periplasm) (THRPtex)
   L-Threonine O-3-phosphate [extracellular space] ⇌ L-Threonine O-3-phosphate [periplasm]
   Genes: phoE or ompF or ompN or ompC

249. L-threonine transport via diffusion (extracellular to periplasm) (THRtex)
   L-Threonine [extracellular space] ⇌ L-Threonine [periplasm]
   Genes: phoE or ompF or ompN or ompC

250. Thymine transport via diffusion (extracellular to periplasm) (THYMtex)
   Thymine [extracellular space] ⇌ Thymine [periplasm]
   Genes: phoE or ompN or ompC or ompF

251. Trimethylamine N-oxide transport via diffusion (extracellular to periplasm) (TMAOtex)
   Trimethylamine N-oxide [extracellular space] ⇌ Trimethylamine N-oxide [periplasm]
   Genes: phoE or ompF or ompN or ompC

252. Trimethylamine transport via diffusion (extracellular to periplasm) (TMAtex)
   Trimethylamine [extracellular space] ⇌ Trimethylamine [periplasm]
   Genes: phoE or ompF or ompN or ompC

253. Trehalose transport via diffusion (extracellular to periplasm) (TREtex)
   Trehalose [extracellular space] ⇌ Trehalose [periplasm]
   Genes: phoE or ompF or ompN or ompC

254. L-tryptophan transport via diffusion (extracellular to periplasm) (TRPtex)
   L-Tryptophan [extracellular space] ⇌ L-Tryptophan [periplasm]
   Genes: phoE or ompF or ompN or ompC

255. Thiosulfate transport via diffusion (extracellular to periplasm) (TSULtex)
   Thiosulfate [extracellular space] ⇌ Thiosulfate [periplasm]
   Genes: phoE or ompF or ompN or ompC

256. Tetracycline transport via diffusion (extracellular to periplasm) (TTRCYCtex)
   Tetracycline [extracellular space] ⇌ Tetracycline [periplasm]
   Genes: ompF or phoE or ompN or ompC

257. Tungstate transport via diffusion (extracellular to periplasm) (TUNGStex)
   Tungstate [extracellular space] ⇌ Tungstate [periplasm]
   Genes: ompF or ompC or ompN or phoE

258. Tyramine transport via diffusion (extracellular to periplasm) (TYMtex)
   Tyramine [extracellular space] ⇌ Tyramine [periplasm]
   Genes: phoE or ompF or ompN or ompC

259. Phopho-L-tyrosine transport via diffusion (extracellular to periplasm) (TYRPtex)
   Phosphotyrosine [extracellular space] ⇌ Phosphotyrosine [periplasm]
   Genes: phoE or ompF or ompN or ompC

260. L-tyrosine transport via diffusion (extracellular to periplasm) (TYRtex)
   L-Tyrosine [extracellular space] ⇌ L-Tyrosine [periplasm]
   Genes: phoE or ompF or ompN or ompC

261. UDP-N-acetyl-D-glucosamine transport via diffusion (extracellular to periplasm) (UACGAMtex)
   UDP-N-acetyl-D-glucosamine [extracellular space] ⇌ UDP-N-acetyl-D-glucosamine [periplasm]
   Genes: phoE or ompF or ompN or ompC

262. UDP-N-acetyl-D-galactosamine transport via diffusion (extracellular to periplasm) (UDPACGALtex)
   UDP-N-acetyl-D-galactosamine [extracellular space] ⇌ UDP-N-acetyl-D-galactosamine [periplasm]
   Genes: phoE or ompF or ompN or ompC

263. UDPgalactose transport via diffusion (extracellular to periplasm) (UDPGALtex)
   UDPgalactose [extracellular space] ⇌ UDPgalactose [periplasm]
   Genes: ompF or ompN or ompC or phoE

264. UDP-D-glucuronate transport via diffusion (extracellular to periplasm) (UDPGLCURtex)
   UDP-D-glucuronate [extracellular space] ⇌ UDP-D-glucuronate [periplasm]
   Genes: phoE or ompF or ompN or ompC

265. UDPglucose transport via diffusion (extracellular to periplasm) (UDPGtex)
   UDPglucose [extracellular space] ⇌ UDPglucose [periplasm]
   Genes: phoE or ompF or ompN or ompC

266. UMP transport via diffusion (extracellular to periplasm) (UMPtex)
   UMP [extracellular space] ⇌ UMP [periplasm]
   Genes: ompF or ompN or ompC or phoE

267. Uric acid transport (URATEtex)
   Urate [extracellular space] ⇌ Urate [periplasm]
   Genes: ompC or phoE or ompF or ompN

268. Uracil transport via diffusion (extracellular to periplasm) (URAtex)
   Uracil [extracellular space] ⇌ Uracil [periplasm]
   Genes: phoE or ompF or ompN or ompC

269. Urea transport via diffusion (extracellular to periplasm) (UREAtex)
   Urea [extracellular space] ⇌ Urea [periplasm]
   Genes: phoE or ompF or ompN or ompC

270. L-valine transport via diffusion (extracellular to periplasm) (VALtex)
   L-Valine [extracellular space] ⇌ L-Valine [periplasm]
   Genes: phoE or ompF or ompN or ompC

271. Xanthine transport via diffusion (extracellular to periplasm) (XANtex)
   Xanthine [extracellular space] ⇌ Xanthine [periplasm]
   Genes: phoE or ompF or ompN or ompC

272. XMP transport via diffusion (extracellular to periplasm) (XMPtex)
   Xanthosine 5'-phosphate [extracellular space] ⇌ Xanthosine 5'-phosphate [periplasm]
   Genes: phoE or ompF or ompN or ompC

273. Xanthosine transport via diffusion (extracellular to periplasm) (XTSNtex)
   Xanthosine [extracellular space] ⇌ Xanthosine [periplasm]
   Genes: phoE or ompF or ompN or ompC

274. L-xylulose transport via diffusion (extracellular to periplasm) (XYLUtex)
   L-Xylulose [extracellular space] ⇌ L-Xylulose [periplasm]
   Genes: phoE or ompF or ompN or ompC

275. D-xylose transport via diffusion (extracellular to periplasm) (XYLtex)
   D-Xylose [extracellular space] ⇌ D-Xylose [periplasm]
   Genes: phoE or ompF or ompN or ompC

276. Zinc (Zn+2) transport via diffusion (extracellular to periplasm) (Zn2tex)
   Zinc [extracellular space] ⇌ Zinc [periplasm]
   Genes: phoE or ompF or ompN or ompC